A KEGG organism pathway
Organism: Aeromonas hydrophila pc104A (Prokaryotes > Bacteria > other Gammaproteobacteria > Aeromonas)
Genes are placed on KEGG's reference pathway by orthology. The organism may not use every step.

Reactions
Palmitoyl-CoA => Hexadecanoic acid. Palmitoyl-CoA + H2O <=> CoA + Hexadecanoic acid (R01274, EC 3.1.2.2, 3.1.2.20, 3.1.2.-). Catalysed by acyl-CoA thioesterase I: V429_19255; acyl-CoA thioesterase II: V429_16165; acyl-CoA thioesterase: V429_08885.
Stearoyl-CoA => Oleoyl-CoA. Stearoyl-CoA + 2 Ferrocytochrome b5 + Oxygen + 2 H+ <=> Oleoyl-CoA + 2 Ferricytochrome b5 + 2 H2O (R02222, EC 1.14.19.1). Catalysed by stearoyl-CoA desaturase (Delta-9 desaturase): V429_01935.
Palmitoyl-CoA => Palmitoleoyl-CoA. Palmitoyl-CoA + 2 Ferrocytochrome b5 + Oxygen + 2 H+ <=> Palmitoleoyl-CoA + 2 Ferricytochrome b5 + 2 H2O (R12173, EC 1.14.19.1). Catalysed by stearoyl-CoA desaturase (Delta-9 desaturase): V429_01935.

This pathway is Biosynthesis of unsaturated fatty acids - Aeromonas hydrophila pc104A.
KEGG pathway ahp01040
Class: Metabolism > Lipid metabolism
